One subsystem of SRR22360836_bin.1 (ParkinsonLab/Chicken_microbiome), a genome-scale metabolic model of an organism or community that the file does not name: 3 reactions and 1 gene.

- Phosphate + Deoxyguanosine <=> deoxyribose-1-phosphate + Guanine in the cytosol. Deoxyguanosine:orthophosphate ribosyltransferase (EC 2.4.2.2, 2.4.2.4), encoded by k141_92243_6534_7844. KEGG R01969; MetaNetX MNXR103346.
- Phosphate + Deoxyuridine <=> deoxyribose-1-phosphate + Uracil in the cytosol. deoxyuridine:orthophosphate 2-deoxy-D-ribosyltransferase (EC 2.4.2.2, 2.4.2.4), encoded by k141_92243_6534_7844. KEGG R02484; MetaNetX MNXR97818.
- Phosphate + Deoxyinosine <=> deoxyribose-1-phosphate + HYXN in the cytosol. Deoxyinosine:orthophosphate ribosyltransferase (EC 2.4.2.2, 2.4.2.4), encoded by k141_92243_6534_7844. KEGG R02748; MetaNetX MNXR103348.

Subsystem: guanine and guanosine salvage